Reactions with no subsystem in Bradyrhizobium diazoefficiens USDA 110 (part 2 of 2)
Subsystem of Bradyrhizobium japonicum USDA 110 (ModelSEED/ProjectNotebooks), a genome-scale metabolic model of Bradyrhizobium diazoefficiens USDA 110. It holds 354 reactions and 308 genes.

173. 10-methyl-dodecanoyl-ACP:malonyl-[acyl-carrier-protein] C-acyltransferase (decarboxylating) (rxn05375), EC 2.3.1.0
   H+ + 10-methyl-dodecanoyl-ACP + Malonyl-acyl-carrierprotein- -> CO2 + 12-methyl-3-oxo-tetra-decanoyl-ACP + ACP  (cytosol)
   Genes: peg_3808 or peg_5020 or peg_4085

174. 12-methyl-3-oxo-tetra-decanoyl-ACP:NADP+ oxidoreductase (rxn05376), EC 1.1.1.0
   H+ + NADPH + 12-methyl-3-oxo-tetra-decanoyl-ACP <-> NADP + 12-methyl-3-hydroxy-tetra-decanoyl-ACP  (cytosol)
   Genes: peg_7566 or peg_2915 or peg_4083

175. 12-methyl-3-hydroxy-tetra-decanoyl-ACP hydro-lyase (rxn05377), EC 4.2.1.0
   12-methyl-3-hydroxy-tetra-decanoyl-ACP <-> 12-methyl-trans-tetra-dec-2-enoyl-ACP + H2O  (cytosol)
   Genes: peg_4851

176. 12-methyl-trans-tetra-dec-2-enoyl-ACP:NADP+ oxidoreductase (A-specific) (rxn05378), EC 1.3.1.0
   H+ + 12-methyl-trans-tetra-dec-2-enoyl-ACP + NADPH -> 12-methyl-tetra-decanoyl-ACP + NADP  (cytosol)
   Genes: peg_1230

177. 12-methyl-tetra-decanoyl-ACP:malonyl-[acyl-carrier-protein] C-acyltransferase (decarboxylating) (rxn05379), EC 2.3.1.0
   H+ + 12-methyl-tetra-decanoyl-ACP + Malonyl-acyl-carrierprotein- -> CO2 + ACP + 14-methyl-3-oxo-hexa-decanoyl-ACP  (cytosol)
   Genes: peg_3808 or peg_5020 or peg_4085

178. 14-methyl-3-oxo-hexa-decanoyl-ACP:NADP+ oxidoreductase (rxn05380), EC 1.1.1.0
   H+ + NADPH + 14-methyl-3-oxo-hexa-decanoyl-ACP <-> NADP + 14-methyl-3-hydroxy-hexa-decanoyl-ACP  (cytosol)
   Genes: peg_7566 or peg_2915 or peg_4083

179. 14-methyl-3-hydroxy-hexa-decanoyl-ACP hydro-lyase (rxn05381), EC 4.2.1.0
   14-methyl-3-hydroxy-hexa-decanoyl-ACP <-> H2O + 14-methyl-trans-hexa-dec-2-enoyl-ACP  (cytosol)
   Genes: peg_4851

180. 14-methyl-trans-hexa-dec-2-enoyl-ACP:NADP+ oxidoreductase (A-specific) (rxn05382), EC 1.3.1.0
   H+ + NADPH + 14-methyl-trans-hexa-dec-2-enoyl-ACP -> NADP + 14-methyl-hexa-decanoyl-ACP  (cytosol)
   Genes: peg_1230

181. 14-methyl-trans-hexa-dec-2-enoyl-ACP:NAD+ oxidoreductase (A-specific) (rxn05438), EC 1.3.1.0
   H+ + NADH + 14-methyl-trans-hexa-dec-2-enoyl-ACP -> NAD + 14-methyl-hexa-decanoyl-ACP  (cytosol)
   Genes: peg_771 or peg_2629

182. 12-methyl-trans-tetra-dec-2-enoyl-ACP:NAD+ oxidoreductase (A-specific) (rxn05437), EC 1.3.1.0
   H+ + 12-methyl-trans-tetra-dec-2-enoyl-ACP + NADH -> NAD + 12-methyl-tetra-decanoyl-ACP  (cytosol)
   Genes: peg_771 or peg_2629

183. 10-methyl-trans-dodec-2-enoyl-ACP:NAD+ oxidoreductase (A-specific) (rxn05436), EC 1.3.1.0
   H+ + NADH + 10-methyl-trans-dodec-2-enoyl-ACP -> NAD + 10-methyl-dodecanoyl-ACP  (cytosol)
   Genes: peg_771 or peg_2629

184. 8-methyl-trans-dec-2-enoyl-ACP:NAD+ oxidoreductase (A-specific) (rxn05435), EC 1.3.1.0
   H+ + 8-methyl-trans-dec-2-enoyl-ACP + NADH -> NAD + 8-methyl-decanoyl-ACP  (cytosol)
   Genes: peg_771 or peg_2629

185. 6-methyl-trans-oct-2-enoyl-ACP:NAD+ oxidoreductase (A-specific) (rxn05434), EC 1.3.1.0
   H+ + 6-methyl-trans-oct-2-enoyl-ACP + NADH -> 6-methyl-octanoyl-ACP + NAD  (cytosol)
   Genes: peg_771 or peg_2629

186. 4-methyl-trans-hex-2-enoyl-ACP:NAD+ oxidoreductase (A-specific) (rxn05433), EC 1.3.1.0
   H+ + NADH + 4-methyl-trans-hex-2-enoyl-ACP -> NAD + 4-methyl-hexanoyl-ACP  (cytosol)
   Genes: peg_771 or peg_2629

187. Lysophospholipase L1 (2-acylglycerophosphotidate, n-C18:0) (periplasm) (rxn08801), EC 3.1.1.5
   1-octadecanoyl-sn-glycerol 3-phosphate + H2O <-> H+ + Glycerol-3-phosphate + ocdca  (cytosol)
   Genes: peg_7506

188. glycerol-3-phosphate acyltransferase (C16:1) (rxn08550), EC 2.3.1.15
   Glycerol-3-phosphate + Hexadecenoyl-ACP -> 1-hexadec-9-enoyl-sn-glycerol 3-phosphate + ACP  (cytosol)
   Genes: peg_5101 and peg_5021

189. Lysophospholipase L1 (2-acylglycerophosphotidate, n-C16:1) (periplasm) (rxn08800), EC 3.1.1.5
   1-hexadec-9-enoyl-sn-glycerol 3-phosphate + H2O <-> H+ + Glycerol-3-phosphate + hexadecenoate  (cytosol)
   Genes: peg_7506

190. glycerol-3-phosphate acyltransferase (C18:1) (rxn08552), EC 2.3.1.15
   Octadecenoyl-ACP + Glycerol-3-phosphate -> 1-octadec-11-enoyl-sn-glycerol 3-phosphate + ACP  (cytosol)
   Genes: peg_5101 and peg_5021

191. Lysophospholipase L1 (2-acylglycerophosphotidate, n-C18:1) (periplasm) (rxn08802), EC 3.1.1.5
   1-octadec-11-enoyl-sn-glycerol 3-phosphate + H2O <-> H+ + Glycerol-3-phosphate + octadecenoate  (cytosol)
   Genes: peg_7506

192. glycerol-3-phosphate acyltransferase (C12:0) (rxn08546), EC 2.3.1.15
   Dodecanoyl-ACP + Glycerol-3-phosphate -> 1-dodecanoyl-sn-glycerol 3-phosphate + ACP  (cytosol)
   Genes: peg_5101 and peg_5021

193. glycerol-3-phosphate acyltransferase (C14:1) (rxn08548), EC 2.3.1.15
   Glycerol-3-phosphate + Tetradecenoyl-ACP -> 1-tetradec-7-enoyl-sn-glycerol 3-phosphate + ACP  (cytosol)
   Genes: peg_5101 and peg_5021

194. glycerol-3-phosphate acyltransferase (C14:0) (rxn08547), EC 2.3.1.15
   Glycerol-3-phosphate + Myristoyl-ACP -> 1-tetradecanoyl-sn-glycerol 3-phosphate + ACP  (cytosol)
   Genes: peg_5101 and peg_5021

195. glycerol-3-phosphate acyltransferase (C16:0) (rxn08549), EC 2.3.1.15
   Glycerol-3-phosphate + Palmitoyl-ACP -> 1-hexadecanoyl-sn-glycerol 3-phosphate + ACP  (cytosol)
   Genes: peg_5101 and peg_5021

196. palmitoyl-glycerol-3-phosphate O-acyltransferase (rxn10202), EC 2.3.1.15
   Palmitoyl-CoA + Glycerol-3-phosphate -> 1-hexadecanoyl-sn-glycerol 3-phosphate + CoA  (cytosol)
   Genes: peg_5101 and peg_5021

197. isohexadecanoyl-CDPdiacylglycerol:sn-glycerol-3-phosphate 3-phosphatidyltransferase (rxn10264), EC 2.7.8.5
   Glycerol-3-phosphate + CDP-1,2-diisohexadecanoylglycerol <-> Diisohexadecanoylphosphatidylglycerophosphate + CMP  (cytosol)
   Genes: peg_4124 or peg_7471

198. anteisopentadecanoyl-CDPdiacylglycerol:sn-glycerol-3-phosphate 3-phosphatidyltransferase (rxn10263), EC 2.7.8.5
   Glycerol-3-phosphate + CDP-1,2-dianteisopentadecanoylglycerol <-> Dianteisopentadecanoylphosphatidylglycerophosphate + CMP  (cytosol)
   Genes: peg_4124 or peg_7471

199. isopentadecanoyl-CDPdiacylglycerol:sn-glycerol-3-phosphate 3-phosphatidyltransferase (rxn10262), EC 2.7.8.5
   Glycerol-3-phosphate + CDP-1,2-diisopentadecanoylglycerol <-> Diisopentadecanoylphosphatidylglycerophosphate + CMP  (cytosol)
   Genes: peg_4124 or peg_7471

200. isotetradecanoyl-CDPdiacylglycerol:sn-glycerol-3-phosphate 3-phosphatidyltransferase (rxn10261), EC 2.7.8.5
   CDP-1,2-diisotetradecanoylglycerol + Glycerol-3-phosphate <-> CMP + Diisotetradecanoylphosphatidylglycerophosphate  (cytosol)
   Genes: peg_4124 or peg_7471

201. Lysophospholipase L2 (2-acylglycerophosphotidate, n-C16:1) (rxn08821), EC 3.1.1.5
   H2O + 2-hexadec-9-enoyl-sn-glycerol 3-phosphate <-> H+ + Glycerol-3-phosphate + hexadecenoate  (cytosol)
   Genes: peg_7506

202. Lysophospholipase L2 (2-acylglycerophosphotidate, n-C16:0) (rxn08820), EC 3.1.1.5
   H2O + 2-hexadecanoyl-sn-glycerol 3-phosphate <-> H+ + Glycerol-3-phosphate + Palmitate  (cytosol)
   Genes: peg_7506

203. Lysophospholipase L2 (2-acylglycerophosphotidate, n-C18:1) (rxn08823), EC 3.1.1.5
   2-octadec-11-enoyl-sn-glycerol 3-phosphate + H2O <-> H+ + Glycerol-3-phosphate + octadecenoate  (cytosol)
   Genes: peg_7506

204. Lysophospholipase L2 (2-acylglycerophosphotidate, n-C14:0) (rxn08818), EC 3.1.1.5
   2-tetradecanoyl-sn-glycerol 3-phosphate + H2O <-> H+ + Myristic acid + Glycerol-3-phosphate  (cytosol)
   Genes: peg_7506

205. Lysophospholipase L2 (2-acylglycerophosphotidate, n-C12:0) (rxn08817), EC 3.1.1.5
   H2O + 2-dodecanoyl-sn-glycerol 3-phosphate <-> H+ + ddca + Glycerol-3-phosphate  (cytosol)
   Genes: peg_7506

206. Lysophospholipase L2 (2-acylglycerophosphotidate, n-C14:1) (rxn08819), EC 3.1.1.5
   2-tetradec-7-enoyl-sn-glycerol 3-phosphate + H2O <-> H+ + tetradecenoate + Glycerol-3-phosphate  (cytosol)
   Genes: peg_7506

207. Lysophospholipase L2 (2-acylglycerophosphoethanolamine, n-C14:1) (rxn08840), EC 3.1.1.5
   2-Acyl-sn-glycero-3-phosphoethanolamine tetradec-7-enoyl + H2O <-> H+ + tetradecenoate + Glycerophosphoethanolamine  (cytosol)
   Genes: peg_7506

208. Lysophospholipase L2 (2-acylglycerophosphoethanolamine, n-C18:0) (rxn10372)
   2-Acyl-sn-glycero-3-phosphoethanolamine (n-C18:0) + H2O <-> H+ + ocdca_C18H35O2 + Glycerophosphoethanolamine  (cytosol)
   Genes: peg_7506

209. Lysophospholipase L2 (2-acylglycerophosphoethanolamine, n-C12:0) (rxn08838), EC 3.1.1.5
   2-Acyl-sn-glycero-3-phosphoethanolamine dodecanoyl + H2O <-> H+ + ddca + Glycerophosphoethanolamine  (cytosol)
   Genes: peg_7506

210. Lysophospholipase L2 (2-acylglycerophosphoethanolamine, n-C14:0) (rxn08839), EC 3.1.1.5
   2-Acyl-sn-glycero-3-phosphoethanolamine tetradecanoyl + H2O <-> H+ + Myristic acid + Glycerophosphoethanolamine  (cytosol)
   Genes: peg_7506

211. Lysophospholipase L2 (2-acylglycerophosphoethanolamine, n-C16:0) (rxn08841), EC 3.1.1.5
   H2O + 2-Acyl-sn-glycero-3-phosphoethanolamine (n-C16:0) <-> H+ + Glycerophosphoethanolamine + Palmitate  (cytosol)
   Genes: peg_7506

212. Lysophospholipase L2 (2-acylglycerophosphoglycerol, n-C16:0) (rxn08848), EC 3.1.1.5
   2-Acyl-sn-glycero-3-phosphoglycerol hexadecanoyl + H2O <-> H+ + Glycerophosphoglycerol + Palmitate  (cytosol)
   Genes: peg_7506

213. Lysophospholipase L1 (2-acylglycerophosphoglycerol, n-C16:0) (periplasm) (rxn08813), EC 3.1.1.5
   1-Acyl-sn-glycero-3-phosphoglycerol hexadecanoyl + H2O <-> H+ + Glycerophosphoglycerol + Palmitate  (cytosol)
   Genes: peg_7506

214. Lysophospholipase L1 (2-acylglycerophosphoethanolamine, n-C16:0) (periplasm) (rxn08806), EC 3.1.1.5
   H2O + 1-Acyl-sn-glycero-3-phosphoethanolamine hexadecanoyl <-> H+ + Glycerophosphoethanolamine + Palmitate  (cytosol)
   Genes: peg_7506

215. Lysophospholipase L2 (2-acylglycerophosphoethanolamine, n-C18:0) (rxn08843), EC 3.1.1.5
   2-Acyl-sn-glycero-3-phosphoethanolamine (n-C18:0) + H2O <-> H+ + Glycerophosphoethanolamine + ocdca  (cytosol)
   Genes: peg_7506

216. Lysophospholipase L2 (2-acylglycerophosphoethanolamine, n-C16:1) (rxn08842), EC 3.1.1.5
   2-Acyl-sn-glycero-3-phosphoethanolamine hexadec-9-enoyl + H2O <-> H+ + Glycerophosphoethanolamine + hexadecenoate  (cytosol)
   Genes: peg_7506

217. Lysophospholipase L2 (2-acylglycerophosphoethanolamine, n-C18:1) (rxn08844), EC 3.1.1.5
   2-Acyl-sn-glycero-3-phosphoethanolamine octadec-11-enoyl + H2O <-> H+ + Glycerophosphoethanolamine + octadecenoate  (cytosol)
   Genes: peg_7506

218. Lysophospholipase L1 (2-acylglycerophosphoethanolamine, n-C14:1) (periplasm) (rxn08805), EC 3.1.1.5
   H2O + 1-Acyl-sn-glycero-3-phosphoethanolamine tetradec-7-enoyl <-> H+ + tetradecenoate + Glycerophosphoethanolamine  (cytosol)
   Genes: peg_7506

219. Lysophospholipase L1 (2-acylglycerophosphoethanolamine, n-C14:0) (periplasm) (rxn08804), EC 3.1.1.5
   1-Acyl-sn-glycero-3-phosphoethanolamine tetradecanoyl + H2O <-> H+ + Myristic acid + Glycerophosphoethanolamine  (cytosol)
   Genes: peg_7506

220. Lysophospholipase L1 (2-acylglycerophosphoethanolamine, n-C16:1) (periplasm) (rxn08807), EC 3.1.1.5
   1-Acyl-sn-glycero-3-phosphoethanolamine hexadec-9-enoyl + H2O <-> H+ + Glycerophosphoethanolamine + hexadecenoate  (cytosol)
   Genes: peg_7506

221. Lysophospholipase L1 (2-acylglycerophosphoethanolamine, n-C12:0) (periplasm) (rxn08803), EC 3.1.1.5
   H2O + 1-Acyl-sn-glycero-3-phosphoethanolamine dodecanoyl <-> H+ + ddca + Glycerophosphoethanolamine  (cytosol)
   Genes: peg_7506

222. Lysophospholipase L1 (2-acylglycerophosphoethanolamine, n-C18:1) (periplasm) (rxn08809), EC 3.1.1.5
   L-2-Lysophosphatidylethanolamine + H2O <-> H+ + Glycerophosphoethanolamine + octadecenoate  (cytosol)
   Genes: peg_7506

223. fatty-acid--CoA ligase (octadecenoate) (rxn09448)
   H+ + CoA + ATP + octadecenoate -> Octadecenoyl-CoA + AMP + PPi  (cytosol)
   Genes: peg_5963 or peg_3433 or peg_980 or peg_3402 or peg_4711 or peg_7820 or peg_509 or peg_2948 or peg_1319 or peg_1329

224. Lysophospholipase L2 (2-acylglycerophosphoglycerol, n-C18:1) (rxn08851), EC 3.1.1.5
   2-Acyl-sn-glycero-3-phosphoglycerol octadec-11-enoyl + H2O <-> H+ + Glycerophosphoglycerol + octadecenoate  (cytosol)
   Genes: peg_7506

225. Lysophospholipase L2 (2-acylglycerophosphoglycerol, n-C18:0) (rxn10373)
   H2O + 2-Acyl-sn-glycero-3-phosphoglycerol octadecanoyl <-> H+ + ocdca_C18H35O2 + Glycerophosphoglycerol  (cytosol)
   Genes: peg_7506

226. Lysophospholipase L1 (2-acylglycerophosphoglycerol, n-C18:0) (periplasm) (rxn10370)
   H2O + 1-Acyl-sn-glycero-3-phosphoglycerol octadecanoyl <-> H+ + ocdca_C18H35O2 + Glycerophosphoglycerol  (cytosol)
   Genes: peg_7506

227. Lysophospholipase L2 (2-acylglycerophosphoglycerol, n-C18:0) (rxn08850), EC 3.1.1.5
   H2O + 2-Acyl-sn-glycero-3-phosphoglycerol octadecanoyl <-> H+ + Glycerophosphoglycerol + ocdca  (cytosol)
   Genes: peg_7506

228. Lysophospholipase L1 (2-acylglycerophosphoglycerol, n-C18:0) (periplasm) (rxn08815), EC 3.1.1.5
   H2O + 1-Acyl-sn-glycero-3-phosphoglycerol octadecanoyl <-> H+ + Glycerophosphoglycerol + ocdca  (cytosol)
   Genes: peg_7506

229. Lysophospholipase L2 (2-acylglycerophosphoglycerol, n-C16:1) (rxn08849), EC 3.1.1.5
   2-Acyl-sn-glycero-3-phosphoglycerol hexadec-9-enoyl + H2O <-> H+ + Glycerophosphoglycerol + hexadecenoate  (cytosol)
   Genes: peg_7506

230. Lysophospholipase L2 (2-acylglycerophosphoglycerol, n-C12:0) (rxn08845), EC 3.1.1.5
   2-Acyl-sn-glycero-3-phosphoglycerol dodecanoyl + H2O <-> H+ + Glycerophosphoglycerol + ddca  (cytosol)
   Genes: peg_7506

231. Lysophospholipase L1 (2-acylglycerophosphoglycerol, n-C12:0) (periplasm) (rxn08810), EC 3.1.1.5
   1-Acyl-sn-glycero-3-phosphoglycerol dodecanoyl + H2O <-> H+ + Glycerophosphoglycerol + ddca  (cytosol)
   Genes: peg_7506

232. Lysophospholipase L2 (2-acylglycerophosphoglycerol, n-C14:1) (rxn08847), EC 3.1.1.5
   2-Acyl-sn-glycero-3-phosphoglycerol tetradec-7-enoyl + H2O <-> H+ + Glycerophosphoglycerol + tetradecenoate  (cytosol)
   Genes: peg_7506

233. Lysophospholipase L2 (2-acylglycerophosphoglycerol, n-C14:0) (rxn08846), EC 3.1.1.5
   H2O + 2-Acyl-sn-glycero-3-phosphoglycerol tetradecanoyl <-> H+ + Glycerophosphoglycerol + Myristic acid  (cytosol)
   Genes: peg_7506

234. Lysophospholipase L1 (2-acylglycerophosphoglycerol, n-C18:1) (periplasm) (rxn08816), EC 3.1.1.5
   1-Acyl-sn-glycero-3-phosphoglycerol octadec-11-enoyl + H2O <-> H+ + Glycerophosphoglycerol + octadecenoate  (cytosol)
   Genes: peg_7506

235. Lysophospholipase L1 (2-acylglycerophosphoglycerol, n-C14:1) (periplasm) (rxn08812), EC 3.1.1.5
   H2O + 1-Acyl-sn-glycero-3-phosphoglycerol tetradec-7-enoyl <-> H+ + Glycerophosphoglycerol + tetradecenoate  (cytosol)
   Genes: peg_7506

236. Lysophospholipase L1 (2-acylglycerophosphoglycerol, n-C14:0) (periplasm) (rxn08811), EC 3.1.1.5
   1-Acyl-sn-glycero-3-phosphoglycerol tetradecanoyl + H2O <-> H+ + Glycerophosphoglycerol + Myristic acid  (cytosol)
   Genes: peg_7506

237. Lysophospholipase L1 (2-acylglycerophosphoglycerol, n-C16:1) (periplasm) (rxn08814), EC 3.1.1.5
   H2O + 1-Acyl-sn-glycero-3-phosphoglycerol hexadec-9-enoyl <-> H+ + Glycerophosphoglycerol + hexadecenoate  (cytosol)
   Genes: peg_7506

238. fatty-acid--CoA ligase (hexadecenoate), peroxisomal (rxn09450)
   H+ + CoA + ATP + hexadecenoate -> Hexadecenoyl-CoA + AMP + PPi  (cytosol)
   Genes: peg_5963 or peg_3433 or peg_980 or peg_3402 or peg_4711 or peg_7820 or peg_509 or peg_2948 or peg_1319 or peg_1329

239. D-Mannose-6-phosphate ketol-isomerase (rxn00559), EC 5.3.1.8
   D-mannose-6-phosphate <-> D-fructose-6-phosphate  (cytosol)
   Genes: peg_5968

240. D-Glucose-6-phosphate ketol-isomerase (rxn00558), EC 5.3.1.9
   D-glucose-6-phosphate <-> D-fructose-6-phosphate  (cytosol)
   Genes: peg_6758

241. ATP:D-fructose 6-phosphotransferase (rxn00547), EC 2.7.1.1, 2.7.1.4
   ATP + D-Fructose <-> ADP + D-fructose-6-phosphate  (cytosol)
   Genes: peg_3227

242. rxn00574
   2 H+ + Nitrate -> H2O + Nitrite  (cytosol)
   Genes: none (spontaneous)

243. Lysophospholipase L1 (2-acylglycerophosphoethanolamine, n-C18:0) (periplasm) (rxn10369)
   H+ + L-2-Lysophosphatidylethanolamine + H2O -> ocdca_C18H35O2 + Glycerophosphoethanolamine  (cytosol)
   Genes: peg_7506

244. succinate dehyrdogenase (rxn10126)
   FADH2 + Ubiquinone-8 -> Ubiquinol-8 + FAD  (cytosol)
   Genes: peg_514 and peg_515 and peg_512 and peg_513

245. guanylate kinase (GMP:dATP) (rxn09562)
   GMP + dATP <-> dADP + GDP  (cytosol)
   Genes: peg_4088 or peg_1228

246. FMNH2-dependent monooxygenase (rxn08467), EC 1.14.14.5
   Isethionate + flavin_mononucleotide reduced_C17H22N4O9P + O2 -> Glycolaldehyde + Sulfite + H2O + FMN  (cytosol)
   Genes: peg_6451

247. FMNH2-dependent monooxygenase (ethanesulfonate) (rxn08469)
   ethanesulfonate + flavin_mononucleotide reduced_C17H22N4O9P + O2 -> Acetaldehyde + Sulfite + H2O + FMN  (cytosol)
   Genes: peg_6451

248. FMNH2-dependent monooxygenase (butanesulfonate) (rxn08470), EC 1.14.14.5
   butanesulfonate + flavin_mononucleotide reduced_C17H22N4O9P + O2 -> Butanal + Sulfite + H2O + FMN  (cytosol)
   Genes: peg_6451

249. FMNH2-dependent monooxygenase (sulfoacetate) (rxn08471)
   Sulfoacetate + flavin_mononucleotide reduced_C17H22N4O9P + O2 -> Glyoxalate + Sulfite + H2O + FMN  (cytosol)
   Genes: peg_6451

250. tricarballylate dehydrogenase (rxn12500)
   Ubiquinone-8 + tricarballylate <-> Ubiquinol-8 + cis-Aconitate  (cytosol)
   Genes: peg_2320 and peg_2322

251. 3-Hydroxy-2-methylpropanoate:NAD+ oxidoreductase (rxn01480), EC 1.1.1.31
   NAD + 3-Hydroxyisobutyrate <-> H+ + NADH + 3-Oxo-2-methylpropanoate  (cytosol)
   Genes: peg_1384 or peg_6559 or peg_7821 or peg_1345 or peg_3957 or peg_1379 or peg_6094 or peg_1160 or peg_2428

252. 2-Methyl-3-oxopropanoate:NAD+ oxidoreductase (CoA-propanoylating) (rxn00671), EC 1.2.1.27
   NAD + CoA + 3-Oxo-2-methylpropanoate <-> CO2 + Propionyl-CoA + NADH  (cytosol)
   Genes: peg_3954

253. Dihydrolipoamide:NAD+ oxidoreductase (rxn01241), EC 1.8.1.4
   NAD + Dihydrolipoamide <-> H+ + NADH + Lipoamide  (cytosol)
   Genes: peg_6334 or peg_449 or peg_3722 or peg_4778

254. PPTT (rxn03892), EC 2.5.1.-, 2.5.1.33
   Isopentenyldiphosphate + pendp -> all-trans-Hexaprenyl diphosphate + PPi  (cytosol)
   Genes: peg_2148 or peg_2531 or peg_946

255. trans-hexaprenyltranstransferase (rxn03891), EC 2.5.1.-, 2.5.1.30
   Isopentenyldiphosphate + all-trans-Hexaprenyl diphosphate -> all-trans-Heptaprenyl diphosphate + PPi  (cytosol)
   Genes: peg_2148 or peg_2531 or peg_946

256. rxn12008, EC 2.5.1.-
   Isopentenyldiphosphate + all-trans-Heptaprenyl diphosphate -> Farnesylfarnesylgeraniol + PPi  (cytosol)
   Genes: peg_2148 or peg_2531 or peg_946

257. Undecaprenyl-diphospho-N-acetylmuramoyl-(N-acetylglucosamine)- (rxn03406), EC 6.3.1.2
   NH3 + ATP + Undecaprenyl-diphospho-N-acetylmuramoyl-(N-acetylglucosamine)-L-alanyl-D-glutamyl-L-lysyl-D-alanyl-D-alanine -> H+ + ADP + Undecaprenyl-diphospho-N-acetylmuramoyl-(N-acetylglucosamine)-L-alanyl-D-glutaminyl-L-lysyl-D-alanyl-D-alanine + Phosphate  (cytosol)
   Genes: peg_4949 or peg_4835

258. Undecaprenyl-diphospho-N-acetylmuramoyl-(N-acetylglucosamine)- (rxn03409), EC 6.3.1.2
   Undecaprenyl-diphospho-N-acetylmuramoyl--N-acetylglucosamine-L-ala-D-glu-meso-2-6-diaminopimeloyl-D-ala-D-ala + NH3 + ATP -> H+ + ADP + Undecaprenyl-diphospho-N-acetylmuramoyl-(N-acetylglucosamine)-L-alanyl-D-glutaminyl-meso-2,6-diaminopimeloyl-D-alanyl-D-alanine + Phosphate  (cytosol)
   Genes: peg_4949 or peg_4835

259. LPS heptose kinase I (LPS core synthesis) (rxn08708)
   ATP + heptosyl-heptosyl-kdo2-lipidA <-> phospho-heptosyl-heptosyl-kdo2-lipidA + ADP  (cytosol)
   Genes: INITIAL

260. heptosyltransferase III (LPS core synthesis) (rxn08712)
   phospho-heptosyl-heptosyl-kdo2-lipidA + ADP-L-glycero-D-manno-heptose <-> heptosyl-phospho-heptosyl-heptosyl-kdo2-lipidA + ADP  (cytosol)
   Genes: INITIAL

261. LPS heptose kinase II (LPS core synthesis) (rxn08709)
   heptosyl-phospho-heptosyl-heptosyl-kdo2-lipidA + ATP <-> phospho-heptosyl-phospho-heptosyl-heptosyl-kdo2-lipidA + ADP  (cytosol)
   Genes: INITIAL

262. 3-deoxy-D-manno-octulosonic acid transferase III (LPS core biosynthesis) (rxn08954)
   CMP-KDO + phospho-heptosyl-phospho-heptosyl-heptosyl-kdo2-lipidA <-> kdo-phospho-heptosyl-phospho-heptosyl-heptosyl-kdo2-lipidA + CMP  (cytosol)
   Genes: INITIAL

263. rhamnosyltransferase I (LPS core biosynthesis) (rxn09225)
   dTDP-rhamnose + kdo-phospho-heptosyl-phospho-heptosyl-heptosyl-kdo2-lipidA <-> inner core oligosaccharide lipid A + dTDP  (cytosol)
   Genes: INITIAL

264. NAD kinase (dTTP) (rxn10060), EC 2.7.1.23
   TTP + NAD <-> dTDP + NADP  (cytosol)
   Genes: peg_5516 and peg_5515

265. glucosyltransferase I (LPS core synthesis) (rxn08618)
   inner core oligosaccharide lipid A + UDP-glucose <-> glucosyl-inner core oligosaccharide lipid A + UDP  (cytosol)
   Genes: INITIAL

266. galactosyltransferase I (LPS core synthesis) (rxn08583)
   UDP-glucose + glucosyl-inner core oligosaccharide lipid A <-> UDP + galactosyl-glucosyl-inner core oligosaccharide lipid A  (cytosol)
   Genes: INITIAL

267. glucosyltransferase II (LPS core synthesis) (rxn08619)
   UDP-glucose + galactosyl-glucosyl-inner core oligosaccharide lipid A <-> glucosyl-galactosyl-glucosyl-inner core oligosaccharide lipid A + UDP  (cytosol)
   Genes: INITIAL

268. glucosyltransferase III (LPS core synthesis) (rxn08620)
   glucosyl-galactosyl-glucosyl-inner core oligosaccharide lipid A + UDP-glucose <-> glucosyl-glucosyl-galactosyl-glucosyl-inner core oligosaccharide lipid A + UDP  (cytosol)
   Genes: INITIAL

269. heptosyltransferase IV (LPS core synthesis) (rxn08713)
   glucosyl-glucosyl-galactosyl-glucosyl-inner core oligosaccharide lipid A + ADP-L-glycero-D-manno-heptose <-> ADP + core oligosaccharide lipid A  (cytosol)
   Genes: INITIAL

270. 3-Oxooctodecanoyl-ACP:malonyl-[acyl-carrier-protein] C-acyltransferase (decarboxylating) (rxn05460), EC 2.3.1.0
   H+ + hexadecanoyl-acp + Malonyl-acyl-carrierprotein- -> CO2 + 3-Oxooctodecanoyl-ACP + ACP  (cytosol)
   Genes: peg_3808 or peg_5020 or peg_4085

271. 3-Hydroxyoctodecanoyl-ACP:NADP+ oxidoreductase (rxn05461), EC 1.1.1.0
   H+ + NADPH + 3-Oxooctodecanoyl-ACP <-> NADP + 3-Hydroxyoctodecanoyl-ACP  (cytosol)
   Genes: peg_7566 or peg_2915 or peg_4083

272. trans-Octodec-2-enoyl-ACP hydro-lyase (rxn05462), EC 4.2.1.0
   3-Hydroxyoctodecanoyl-ACP <-> H2O + trans-Octodec-2-enoyl-ACP  (cytosol)
   Genes: peg_4851

273. Octodecanoyl-ACP:NADP+ oxidoreductase (A-specific) (rxn05463), EC 1.3.1.0
   H+ + NADPH + trans-Octodec-2-enoyl-ACP -> Octodecanoyl-ACP + NADP  (cytosol)
   Genes: peg_1230

274. trans-Octodec-2-enoyl-ACP:NAD+ oxidoreductase (A-specific) (rxn05464), EC 1.3.1.0
   H+ + NADH + trans-Octodec-2-enoyl-ACP -> NAD + Octodecanoyl-ACP  (cytosol)
   Genes: peg_771 or peg_2629

275. rxn04133
   H2O + 5-Hydroxyisourate -> CO2 + (S)(+)-Allantoin_C4H6N4O3  (cytosol)
   Genes: none (spontaneous)

276. rxn04132
   H2O + 5-Hydroxyisourate -> CO2 + (R)-Allantoin  (cytosol)
   Genes: none (spontaneous)

277. NCAIR synthetase and NCAIR mutase (rxn05229)
   AIR + H2CO3 + ATP -> H+ + 5'-Phosphoribosyl-4-carboxy-5-aminoimidazole + ADP + Phosphate  (cytosol)
   Genes: peg_7115 and peg_7114

278. 2-Acetolactate methylmutase (rxn02187), EC 5.4.99.3
   ALCTT <-> 2-Oxo-3-hydroxyisovalerate  (cytosol)
   Genes: peg_6497 or peg_6335

279. (R,R)-Tartrate carboxy-lyase (rxn01285), EC 4.1.1.73
   H+ + Tartrate -> CO2 + Glycerate  (cytosol)
   Genes: peg_2916 or peg_6570

280. 4a-hydroxytetrahydrobiopterin hydro-lyase (rxn03236), EC 4.2.1.96
   4a-Hydroxytetrahydrobiopterin <-> Dihydrobiopterin + H2O  (cytosol)
   Genes: peg_532

281. CDP-diacylglycerol synthetase (n-C18:1) (rxn08312), EC 2.7.7.41
   CTP + 1,2-dioctadec-11-enoyl-sn-glycerol 3-phosphate <-> CDP-1,2-dioctadec-11-enoylglycerol + PPi  (cytosol)
   Genes: peg_4856

282. Phosphatidylserine syntase (n-C18:1) (rxn09211), EC 2.7.8.8
   CDP-1,2-dioctadec-11-enoylglycerol + L-Serine -> H+ + phosphatidylserine dioctadec-11-enoyl + CMP  (cytosol)
   Genes: peg_3797

283. Phosphatidylserine decarboxylase (n-C18:1) (rxn09203), EC 4.1.1.65
   2 H+ + phosphatidylserine dioctadec-11-enoyl <-> CO2 + phosphatidylethanolamine dioctadec-11-enoyl  (cytosol)
   Genes: peg_3796

284. CDP-diacylglycerol synthetase (n-C18:0) (rxn08311), EC 2.7.7.41
   1,2-dioctadecanoyl-sn-glycerol 3-phosphate + CTP <-> CDP-1,2-dioctadecanoylglycerol + PPi  (cytosol)
   Genes: peg_4856

285. Phosphatidylserine syntase (n-C18:0) (rxn09210), EC 2.7.8.8
   CDP-1,2-dioctadecanoylglycerol + L-Serine -> H+ + phosphatidylserine dioctadecanoyl + CMP  (cytosol)
   Genes: peg_3797

286. Phosphatidylserine decarboxylase (n-C18:0) (rxn09202), EC 4.1.1.65
   2 H+ + phosphatidylserine dioctadecanoyl <-> CO2 + phosphatidylethanolamine dioctadecanoyl  (cytosol)
   Genes: peg_3796

287. CDP-diacylglycerol synthetase (n-C16:1) (rxn08310), EC 2.7.7.41
   1,2-dihexadec-9-enoyl-sn-glycerol 3-phosphate + CTP <-> CDP-1,2-dihexadec-9-enoylglycerol + PPi  (cytosol)
   Genes: peg_4856

288. Phosphatidylserine syntase (n-C16:1) (rxn09209), EC 2.7.8.8
   CDP-1,2-dihexadec-9-enoylglycerol + L-Serine -> H+ + phosphatidylserine dihexadec-9-enoyl + CMP  (cytosol)
   Genes: peg_3797

289. Phosphatidylserine decarboxylase (n-C16:1) (rxn09201), EC 4.1.1.65
   2 H+ + phosphatidylserine dihexadec-9-enoyl <-> CO2 + phosphatidylethanolamine dihexadec-9enoyl  (cytosol)
   Genes: peg_3796

290. MECDPDH (rxn05293)
   H+ + 2-C-methyl-D-erythritol2-4-cyclodiphosphate + NADH -> NAD + H2O + 1-Hydroxy-2-methyl-2-butenyl 4-diphosphate  (cytosol)
   Genes: peg_936

291. CDP-diacylglycerol synthetase (n-C16:0) (rxn08309), EC 2.7.7.41
   CTP + 1,2-dihexadecanoyl-sn-glycerol 3-phosphate <-> CDP-1,2-dihexadecanoylglycerol + PPi  (cytosol)
   Genes: peg_4856

292. Phosphatidylserine syntase (n-C16:0) (rxn09208), EC 2.7.8.8
   CDP-1,2-dihexadecanoylglycerol + L-Serine -> H+ + phosphatidylserine dihexadecanoyl + CMP  (cytosol)
   Genes: peg_3797

293. Phosphatidylserine decarboxylase (n-C16:0) (rxn09200), EC 4.1.1.65
   2 H+ + phosphatidylserine dihexadecanoyl <-> CO2 + phosphatidylethanolamine dihexadecanoyl  (cytosol)
   Genes: peg_3796

294. CDP-diacylglycerol synthetase (n-C12:0) (rxn08306), EC 2.7.7.41
   1,2-didodecanoyl-sn-glycerol 3-phosphate + CTP <-> CDP-1,2-didodecanoylglycerol + PPi  (cytosol)
   Genes: peg_4856

295. Phosphatidylserine syntase (n-C12:0) (rxn09205), EC 2.7.8.8
   CDP-1,2-didodecanoylglycerol + L-Serine -> H+ + phosphatidylserine didodecanoyl + CMP  (cytosol)
   Genes: peg_3797

296. Phosphatidylserine decarboxylase (n-C12:0) (rxn09197), EC 4.1.1.65
   2 H+ + phosphatidylserine didodecanoyl <-> CO2 + phosphatidylethanolamine didodecanoyl  (cytosol)
   Genes: peg_3796

297. CDP-diacylglycerol synthetase (n-C14:1) (rxn08308), EC 2.7.7.41
   1,2-ditetradec-7-enoyl-sn-glycerol 3-phosphate + CTP <-> CDP-1,2-ditetradec-7-enoylglycerol + PPi  (cytosol)
   Genes: peg_4856

298. Phosphatidylserine syntase (n-C14:1) (rxn09207), EC 2.7.8.8
   CDP-1,2-ditetradec-7-enoylglycerol + L-Serine -> H+ + phosphatidylserine ditetradec-7-enoyl + CMP  (cytosol)
   Genes: peg_3797

299. Phosphatidylserine decarboxylase (n-C14:1) (rxn09199), EC 4.1.1.65
   2 H+ + phosphatidylserine ditetradec-7-enoyl <-> CO2 + phosphatidylethanolamine ditetradec-7-enoyl  (cytosol)
   Genes: peg_3796

300. CDP-diacylglycerol synthetase (n-C14:0) (rxn08307), EC 2.7.7.41
   1,2-ditetradecanoyl-sn-glycerol 3-phosphate + CTP <-> CDP-1,2-ditetradecanoylglycerol + PPi  (cytosol)
   Genes: peg_4856

301. Phosphatidylserine syntase (n-C14:0) (rxn09206), EC 2.7.8.8
   CDP-1,2-ditetradecanoylglycerol + L-Serine -> H+ + phosphatidylserine ditetradecanoyl + CMP  (cytosol)
   Genes: peg_3797

302. Phosphatidylserine decarboxylase (n-C14:0) (rxn09198), EC 4.1.1.65
   2 H+ + phosphatidylserine ditetradecanoyl <-> CO2 + phosphatidylethanolamine ditetradecanoyl  (cytosol)
   Genes: peg_3796

303. carbamate hydro-lyase (rxn05063), EC 4.2.1.104
   Cyanate + H2O -> Carbamate  (cytosol)
   Genes: peg_5731

304. DNA synthesis (rxn05294)
   0.8807 TTP + 0.6684 dCTP + 0.6692 dGTP + 0.884 dATP <-> 3.1023 PPi + DNA  (cytosol)
   Genes: peg_2496 or peg_4752 or peg_3026 or peg_4698 or peg_4753 or peg_5057 or peg_8116 or peg_5111 or peg_4123 or peg_4355 or peg_4696 or peg_823 or peg_6561 or peg_8031 or peg_445 or peg_7350 or peg_6591 or peg_629 or peg_4617 or peg_4866 or peg_7704

305. mRNA synthesis (rxn05295)
   0.9496 GTP + 0.5853 CTP + 0.6331 UTP + 0.7706 ATP <-> mRNA + 2.9386 PPi  (cytosol)
   Genes: peg_486 and peg_7349 and peg_5376 and peg_6995 and peg_5410 and peg_5409 and peg_2469 and peg_785 and peg_8097 and peg_5061

306. rxn00847, EC 1.1.99.8
   Methanol + Pyrroloquinoline-quinone -> Formaldehyde + PQQH2  (cytosol)
   Genes: peg_6213

307. FACOAL140(ISO) (rxn05247), EC 6.2.1.3
   H+ + fa1 + CoA + ATP -> fa1coa + AMP + PPi  (cytosol)
   Genes: peg_5963 or peg_3433 or peg_980 or peg_3402 or peg_4711 or peg_7820 or peg_509 or peg_2948 or peg_1319 or peg_1329

308. FACOAL150(anteiso) (rxn05248), EC 6.2.1.3
   H+ + fa4 + CoA + ATP -> AMP + fa4coa + PPi  (cytosol)
   Genes: peg_5963 or peg_3433 or peg_980 or peg_3402 or peg_4711 or peg_7820 or peg_509 or peg_2948 or peg_1319 or peg_1329

309. FACOAL150(ISO) (rxn05249), EC 6.2.1.3
   H+ + fa3 + CoA + ATP -> fa3coa + AMP + PPi  (cytosol)
   Genes: peg_5963 or peg_3433 or peg_980 or peg_3402 or peg_4711 or peg_7820 or peg_509 or peg_2948 or peg_1319 or peg_1329

310. Lactose galactohydrolase (rxn00816), EC 3.2.1.108, 3.2.1.23
   H2O + LACT <-> Galactose + D-Glucose  (cytosol)
   Genes: peg_1365 or peg_4657

311. xylose isomerase (rxn00223), EC 5.3.1.5
   D-Glucose <-> D-Fructose  (cytosol)
   Genes: peg_1120

312. FACOAL160(ISO) (rxn05250), EC 6.2.1.3
   H+ + fa6 + CoA + ATP -> AMP + PPi + fa6coa  (cytosol)
   Genes: peg_5963 or peg_3433 or peg_980 or peg_3402 or peg_4711 or peg_7820 or peg_509 or peg_2948 or peg_1319 or peg_1329

313. FACOAL170(anteiso) (rxn05251), EC 6.2.1.3
   H+ + CoA + ATP + fa12 -> AMP + fa12coa + PPi  (cytosol)
   Genes: peg_5963 or peg_3433 or peg_980 or peg_3402 or peg_4711 or peg_7820 or peg_509 or peg_2948 or peg_1319 or peg_1329

314. Nitrogen:(NAD) oxidoreductase (N2O-forming) (rxn11937), EC 1.7.99.6
   Nitrous oxide + NADH -> NAD + H2O + N2  (cytosol)
   Genes: peg_315

315. FACOAL170(ISO) (rxn05252), EC 6.2.1.3
   H+ + CoA + ATP + fa11 -> fa11coa + AMP + PPi  (cytosol)
   Genes: peg_5963 or peg_3433 or peg_980 or peg_3402 or peg_4711 or peg_7820 or peg_509 or peg_2948 or peg_1319 or peg_1329

316. isohexadecanoyl-phosphatidate cytidylyltransferase (rxn10225), EC 2.7.7.41
   1,2-diisohexadecanoyl-sn-glycerol 3-phosphate + CTP <-> PPi + CDP-1,2-diisohexadecanoylglycerol  (cytosol)
   Genes: peg_4856

317. isohexadecanoyl-CDPdiacylglycerol-serine O-phosphatidyltransferase (rxn10231), EC 2.7.8.8
   L-Serine + CDP-1,2-diisohexadecanoylglycerol -> H+ + Diisohexadecanoylphosphatidylserine + CMP  (cytosol)
   Genes: peg_3797

318. isohexadecanoyl-phosphatidylserine decarboxylase (rxn10237), EC 4.1.1.65
   2 H+ + Diisohexadecanoylphosphatidylserine <-> CO2 + Diisohexadecanoylphosphatidylethanolamine  (cytosol)
   Genes: peg_3796

319. anteisopentadecanoyl-phosphatidate cytidylyltransferase (rxn10224), EC 2.7.7.41
   1,2-dianteisopentadecanoyl-sn-glycerol 3-phosphate + CTP <-> PPi + CDP-1,2-dianteisopentadecanoylglycerol  (cytosol)
   Genes: peg_4856

320. anteisopentadecanoyl-CDPdiacylglycerol-serine O-phosphatidyltransferase (rxn10230), EC 2.7.8.8
   L-Serine + CDP-1,2-dianteisopentadecanoylglycerol -> H+ + CMP + Dianteisopentadecanoylphosphatidylserine  (cytosol)
   Genes: peg_3797

321. anteisopentadecanoyl-phosphatidylserine decarboxylase (rxn10236), EC 4.1.1.65
   2 H+ + Dianteisopentadecanoylphosphatidylserine <-> CO2 + Dianteisopentadecanoylphosphatidylethanolamine  (cytosol)
   Genes: peg_3796

322. isopentadecanoyl-phosphatidate cytidylyltransferase (rxn10223), EC 2.7.7.41
   CTP + 1,2-diisopentadecanoyl-sn-glycerol 3-phosphate <-> PPi + CDP-1,2-diisopentadecanoylglycerol  (cytosol)
   Genes: peg_4856

323. isopentadecanoyl-CDPdiacylglycerol-serine O-phosphatidyltransferase (rxn10229), EC 2.7.8.8
   L-Serine + CDP-1,2-diisopentadecanoylglycerol -> H+ + CMP + Diisopentadecanoylphosphatidylserine  (cytosol)
   Genes: peg_3797

324. isopentadecanoyl-phosphatidylserine decarboxylase (rxn10235), EC 4.1.1.65
   2 H+ + Diisopentadecanoylphosphatidylserine <-> Diisopentadecanoylphosphatidylethanolamine + CO2  (cytosol)
   Genes: peg_3796

325. isotetradecanoyl-phosphatidate cytidylyltransferase (rxn10222), EC 2.7.7.41
   CTP + 1,2-diisotetradecanoyl-sn-glycerol 3-phosphate <-> CDP-1,2-diisotetradecanoylglycerol + PPi  (cytosol)
   Genes: peg_4856

326. isotetradecanoyl-CDPdiacylglycerol-serine O-phosphatidyltransferase (rxn10228), EC 2.7.8.8
   CDP-1,2-diisotetradecanoylglycerol + L-Serine -> H+ + Diisotetradecanoylphosphatidylserine + CMP  (cytosol)
   Genes: peg_3797

327. isotetradecanoyl-phosphatidylserine decarboxylase (rxn10234), EC 4.1.1.65
   2 H+ + Diisotetradecanoylphosphatidylserine <-> Diisotetradecanoylphosphatidylethanolamine + CO2  (cytosol)
   Genes: peg_3796

328. Sulfate adenyltransferase (rxn09240)
   GTP + Sulfate + H2O + ATP <-> GDP + PPi + APS + Phosphate  (cytosol)
   Genes: peg_1476 and peg_1475

329. APSPTi (rxn05256), EC 1.8.4.10
   trdrd + APS -> Sulfite + AMP + trdox  (cytosol)
   Genes: peg_1481

330. acyl-CoA dehydrogenase (tetradecanoyl-CoA) (rxn10014)
   H+ + (2E)-Tetradecenoyl-CoA + NADH -> NAD + Myristoyl-CoA  (cytosol)
   Genes: peg_981 or peg_6377 or peg_4419 or peg_6791 or peg_2426 or peg_5737

331. acyl-CoA dehydrogenase (dodecanoyl-CoA) (rxn10013)
   H+ + (2E)-Dodecenoyl-CoA + NADH -> NAD + Lauroyl-CoA  (cytosol)
   Genes: peg_981 or peg_6377 or peg_4419 or peg_6791 or peg_2426 or peg_5737

332. acyl-CoA dehydrogenase (decanoyl-CoA) (rxn10012)
   H+ + (2E)-Decenoyl-CoA + NADH -> NAD + Decanoyl-CoA  (cytosol)
   Genes: peg_981 or peg_6377 or peg_4419 or peg_6791 or peg_2426 or peg_5737

333. acyl-CoA dehydrogenase (octanoyl-CoA) (rxn10011)
   H+ + (2E)-Octenoyl-CoA + NADH -> Octanoyl-CoA + NAD  (cytosol)
   Genes: peg_981 or peg_6377 or peg_4419 or peg_6791 or peg_2426 or peg_5737

334. aminopeptidase (rxn12638)
   gly-pro-L + H2O -> H+ + L-Proline + Glycine  (cytosol)
   Genes: peg_8170 or peg_1431 or peg_4871 or peg_4108

335. Precorrin 3A + Oxygen <=> Precorrin 3B (rxn11545)
   Precorrin 3A + 0.5 O2 <-> Precorrin 3B  (cytosol)
   Genes: peg_3264

336. FMN-dependent monooxygenase (hexanesulfonate) (rxn10067)
   hexanesulfonate + flavin_mononucleotide reduced_C17H22N4O9P + O2 -> hexanal + Sulfite + H2O + FMN  (cytosol)
   Genes: peg_6451

337. Ferrocytochrome-c:oxygen oxidoreductase (rxn00058), EC 1.7.2.1, 1.9.3.1
   4 H+ + O2 + 4 Cytochrome c2+ <-> 4 Cytochrome c3+ + 2 H2O  (cytosol)
   Genes: peg_3784 or peg_1175 or peg_3785 or peg_2764 or peg_2763 or peg_3782 or peg_3783 or peg_2766 or peg_2765 or peg_1171 or peg_1170

338. FMN-dependent monooxygenase (taurine) (rxn05737), EC 1.14.14.5
   flavin_mononucleotide reduced_C17H22N4O9P + Taurine + O2 -> Sulfite + Aminoacetaldehyde + H2O + FMN  (cytosol)
   Genes: peg_6451

339. acyl-CoA dehydrogenase (hexadecanoyl-CoA) (rxn05732)
   H+ + NADH + (2E)-Hexadecenoyl-CoA -> NAD + Palmitoyl-CoA  (cytosol)
   Genes: peg_981 or peg_6377 or peg_4419 or peg_6791 or peg_2426 or peg_5737

340. Acetamide amidohydrolase (rxn00231), EC 3.5.1.4
   Acetamide + H2O -> Acetate + NH3  (cytosol)
   Genes: peg_973

341. hydrogen peroxide reductase (thioredoxin) (rxn09296), EC 1.11.1.-
   trdrd + H2O2 -> 2 H2O + trdox  (cytosol)
   Genes: peg_5775 or peg_751

342. malonate decarboxylase (rxn12206), EC 4.1.1.88, 4.1.1.89
   H+ + Malonate -> CO2 + Acetate  (cytosol)
   Genes: peg_1275 or peg_1274 or peg_265 or peg_1273 or peg_266 or peg_1272 or peg_8339 or peg_267 or peg_1276 or peg_263 or peg_1271 or peg_268 or peg_269 or peg_270

343. 3-Phospho-D-glyceroyl phosphate phosphohydrolase (rxn01103), EC 3.6.1.7
   H2O + 1,3-Bisphospho-D-glycerate -> 2 H+ + 3-Phosphoglycerate + Phosphate  (cytosol)
   Genes: peg_5265

344. adenylate kinase (Inorganic triphosphate) (rxn10052)
   H+ + AMP + Triphosphate <-> ADP + PPi  (cytosol)
   Genes: peg_5379

345. Ferredoxin:NADP+ oxidoreductase (rxn05937), EC 1.18.1.2
   H+ + NADP + Reducedferredoxin <-> NADPH + Oxidizedferredoxin  (cytosol)
   Genes: peg_100 or peg_3831 or peg_3195

346. 2-oxoglutarate synthase (rev) (rxn05939), EC 1.2.7.3
   H+ + Succinyl-CoA + CO2 + Reducedferredoxin <-> CoA + 2-Oxoglutarate + Oxidizedferredoxin  (cytosol)
   Genes: peg_6744 and peg_6743

347. 2-octaprenyl-6-methoxyphenol hydroxylase (rxn12224)
   2-Octaprenyl-6-methoxyphenol + O2 -> 2-Octaprenyl-6-methoxy-1,4-benzoquinone + H2O  (cytosol)
   Genes: peg_4586 or peg_603

348. (S)-2-methylbutanoyl-CoA:acceptor 2,3-oxidoreductase (rxn02270), EC 1.3.99.12
   2-Methylbutyryl-CoA + FAD <-> FADH2 + Tiglyl-CoA  (cytosol)
   Genes: peg_2947 or peg_3955 or peg_7270

349. (S)-2-methylbutanoyl-CoA:oxygen 2,3-oxidoreductase (rxn02268), EC 1.3.99.2
   2 2-Methylbutyryl-CoA + O2 -> 2 H2O + 2 Tiglyl-CoA  (cytosol)
   Genes: peg_981 or peg_6377 or peg_4419 or peg_6791 or peg_2426 or peg_5737

350. Lysophospholipase L1 (2-acylglycerophosphoethanolamine, n-C18:0) (periplasm) (rxn08808), EC 3.1.1.5
   H+ + L-2-Lysophosphatidylethanolamine + H2O -> Glycerophosphoethanolamine + ocdca  (cytosol)
   Genes: peg_7506

351. cpd00155 phosphorylase (rxn05740)
   H+ + Glycogen + Phosphate <-> Glucose-1-phosphate + glycogen(n-1)  (cytosol)
   Genes: peg_8139

352. glycogen synthase (ADPGlc) (rxn08615), EC 2.4.1.21
   ADPglucose + glycogen(n-1) <-> Glycogen + ADP  (cytosol)
   Genes: peg_6459 or peg_2778

353. Acetyl-CoA:carbon-dioxide ligase (ADP-forming) (rxn06673), EC 6.4.1.2
   Carboxybiotin-carboxyl-carrier protein + Acetyl-CoA <-> Holo-[carboxylase] + Malonyl-CoA  (cytosol)
   Genes: peg_191 and peg_747

354. biotin-carboxyl-carrier-protein:carbon-dioxide ligase (ADP-forming) (rxn06672), EC 6.3.4.14
   Holo-[carboxylase] + H2CO3 + ATP <-> H+ + Carboxybiotin-carboxyl-carrier protein + ADP + Phosphate  (cytosol)
   Genes: peg_4903 or peg_3638 or peg_3639 or peg_3635 or peg_4290 or peg_4291